output-model-fixes (NIB-SI/skm-pss-adapters): Exchange and demand reactions
Organism: an organism or community that the file does not name
246 reactions.

Boundary reactions, cytoplasm, enters the system: PYL[AT1G01360,AT2G40330]; SOC1[AT2G45660]; PIF7[AT5G61270]; PDF1.2[AT2G26020,AT5G44420,AT5G44430]; LOX[AT1G17420,AT1G55020,AT1G67560,AT1G72520,AT3G22400,AT3G45140,SOTUB03G034620.1.1]; CLH[AT1G19670]; JR1[AT3G16470]; PR13[AT1G72260]; VSP[AT5G24770,AT5G24780]; Anthocyanin-accumulation; Trichome-initiation; WRKY70[AT3G56400]; PR1[AT2G14580,AT2G14610,SOTUB09G006090.1.1,SOTUB09G006100.1.1,SOTUB09G006110.1.1]; PR2[AT3G57260]; PR5[AT1G75040]; TAS3[AT3G17185,AT5G49615]; SEN4[AT4G30270]; PDF1.2[AT2G26020,AT5G44420,AT5G44430]; EDS1[AT3G48090]; MYB113[AT1G66370]; ERF096[AT5G43410]; PDF1.2[AT2G26020,AT5G44420,AT5G44430]; ERF1[AT3G23240,AT4G17500,SOTUB12G018730.1.1]; ERF1[AT3G23240,AT4G17500,SOTUB12G018730.1.1]; WRKY70[AT3G56400]; ACS[AT1G01480,AT2G22810,AT3G49700,AT3G61510,AT4G08040,AT4G11280,AT4G26200,AT4G37770,AT5G65800]; SAGT[AT2G43820,AT2G43840]; SAGT[AT2G43820,AT2G43840]; SAGT[AT2G43820,AT2G43840]; GA20ox[AT1G44090,AT1G60980,AT4G25420,AT5G07200,AT5G51810,SOTUB01G031210.1.1,SOTUB03G007160.1.1,SOTUB09G017710.1.1,SOTUB10G011620.1.1,SOTUB11G029030.1.1]; MYB33,44,65[AT3G11440,AT5G06100,AT5G67300,SOTUB06G030530.1.1]; MYB33,44,65[AT3G11440,AT5G06100,AT5G67300,SOTUB06G030530.1.1]; NPR1[AT1G64280]; PR1[AT2G14580,AT2G14610,SOTUB09G006090.1.1,SOTUB09G006100.1.1,SOTUB09G006110.1.1]; NAC032[AT1G77450]; HSF[AT2G26150]; HSF[AT2G26150]; HSP[AT1G07400,AT1G09080,AT1G16030,AT1G53540,AT1G54050,AT1G56410,AT1G59860,AT2G19310,AT2G29500,AT3G09440,AT3G12580,AT3G46230,AT4G10250,AT4G24280,AT4G37910,AT5G02490,AT5G02500,AT5G09590,AT5G12020,AT5G12030,AT5G28540,AT5G37670,AT5G42020,AT5G49910,AT5G59720,PGSC0003DMG400027750,SOTUB04G010180.1.1,SOTUB09G009340.1.1]; CO[AT5G15840,SOTUB02G033400.1.1]; YUC[AT1G04180,AT4G13260,AT4G28720]; BT4[AT5G67480]; flg22; ERF1[AT3G23240,AT4G17500,SOTUB12G018730.1.1]; FKBP65[AT5G48570]; UTR1[AT2G02810]; RDR1,6[AT1G14790,AT3G49500]; BGLU30[AT3G60140]; DR4[AT1G73330]; ERF016[AT5G21960]; HSFA6b[AT3G22830]; HSP18.1-CI[AT5G59720]; SAUR41[AT1G16510]; AREB/ABF[AT1G45249,AT1G49720,AT3G19290,AT4G34000]; PR1[AT2G14580,AT2G14610,SOTUB09G006090.1.1,SOTUB09G006100.1.1,SOTUB09G006110.1.1]; HSP26.5-MII[AT1G52560]; APX[AT1G07890,AT3G09640,AT4G09010,AT4G32320,AT4G35000,AT4G35970]; CO[AT5G15840,SOTUB02G033400.1.1]; RD29[AT5G52300,AT5G52310,SOTUB03G014340.1.1]; P5CS1[AT2G39800]; MKK4,5[AT1G51660,AT3G21220]; RIN4[AT3G25070]; PEPR[AT1G17750,AT1G73080]; HC-Pro; P3; CP; CI; VPg; viral dsRNA; viral dsRNA; MC[SOTUB06G030610.1.1]; ADH1[AT1G77120]; RBOH[AT1G09090,AT1G19230,AT1G64060,AT3G45810,AT4G11230,AT4G25090,AT5G07390,AT5G47910,AT5G51060,AT5G60010,SOTUB06G025550.1.1,SOTUB06G025580.1.1,SOTUB08G028720.1.1]; AGL16[AT3G57230]; IPT1,3,4,5,6,7,8[AT1G25410,AT1G68460,AT3G19160,AT3G23630,AT3G63110,AT4G24650,AT5G19040]; NCED[AT1G30100,AT1G78390,AT3G14440,AT3G24220,AT4G18350,AT4G19170]; ERF11[AT1G28370]; ACS[AT1G01480,AT2G22810,AT3G49700,AT3G61510,AT4G08040,AT4G11280,AT4G26200,AT4G37770,AT5G65800]; ENDO1[AT1G11190]; miR398b[AT5G14545]; SOD[AT1G08830,AT1G12520,AT2G28190,AT3G56350,AT5G18100]; NCED[AT1G30100,AT1G78390,AT3G14440,AT3G24220,AT4G18350,AT4G19170]; UGT79B2[AT4G27560]; UGT79B3[AT4G27570]; WRKY70[AT3G56400]; WRKY70[AT3G56400]; EDS5[AT4G39030]; EDS5[AT4G39030]; NPR1[AT1G64280]; NPR1[AT1G64280]; FMO1[AT1G19250]; ALD1[AT2G13810]; PBS3[AT5G13320]; FMO1[AT1G19250]; ALD1[AT2G13810]; PBS3[AT5G13320]; EDS1[AT3G48090]; PAD4[AT3G52430]; EDS1[AT3G48090]; PAD4[AT3G52430]; ADR1[AT1G33560]; ADR1-L1[AT4G33300]; ADR1-L2[AT5G04720]; ADR1[AT1G33560]; ADR1-L1[AT4G33300]; ADR1-L2[AT5G04720]; BAK1[AT4G33430]; PIF4[AT2G43010]; GA20ox[AT1G44090,AT1G60980,AT4G25420,AT5G07200,AT5G51810,SOTUB01G031210.1.1,SOTUB03G007160.1.1,SOTUB09G017710.1.1,SOTUB10G011620.1.1,SOTUB11G029030.1.1]; SERK4[AT2G13790]; GB1[AT4G34460]; BIK1[AT2G39660]; MAPKKK8[AT4G08500]; MKK4,5[AT1G51660,AT3G21220]; MPK3,6[AT2G43790,AT3G45640]; CDPK[AT1G35670,AT2G17290,AT3G10660,AT4G09570,AT4G35310,AT5G04870,SOTUB12G031760.1.1]; BAK1[AT4G33430]; SERK4[AT2G13790]; GB1[AT4G34460]; BIK1[AT2G39660]; MAPKKK8[AT4G08500]; MKK4,5[AT1G51660,AT3G21220]; MPK3,6[AT2G43790,AT3G45640]; CDPK[AT1G35670,AT2G17290,AT3G10660,AT4G09570,AT4G35310,AT5G04870,SOTUB12G031760.1.1]; PUB13[AT3G46510]; WRKY40[AT1G80840]; WRKY60[AT2G25000]; NUDT6[AT2G04450]; NUDT7[AT4G12720]; MLO2[AT1G11310]; BON1[AT5G61900]; BAP1[AT3G61190]; BAP2[AT2G45760]; PUB13[AT3G46510]; WRKY40[AT1G80840]; NUDT6[AT2G04450]; PUB13[AT3G46510]; WRKY40[AT1G80840]; WRKY60[AT2G25000]; NUDT7[AT4G12720]; MLO2[AT1G11310]; BON1[AT5G61900]; BAP1[AT3G61190]; BAP2[AT2G45760]; DELLA[AT1G14920,AT1G66350,AT2G01570,AT3G03450,AT5G17490]; ABI5[AT2G36270]; DELLA[AT1G14920,AT1G66350,AT2G01570,AT3G03450,AT5G17490]; ABI5[AT2G36270]; ABI5[AT2G36270]; NAC072[AT4G27410]; NAC072[AT4G27410].

Boundary reactions, cytoplasm, enters the system: NAC019[AT1G52890]; NAC055[AT3G15500]; ACS[AT1G01480,AT2G22810,AT3G49700,AT3G61510,AT4G08040,AT4G11280,AT4G26200,AT4G37770,AT5G65800]; NAC019[AT1G52890]; ACO[AT1G05010,AT1G12010,AT1G62380,AT1G77330,AT2G19590,SOTUB07G018820.1.1]; NAC055[AT3G15500]; NAC019[AT1G52890]; NAC072[AT4G27410]; NAC055[AT3G15500]; NAC072[AT4G27410]; NPF3.1[PGSC0003DMG400025395]; NR[NITRATE REDUCTASE]; ORE1SO2[SOLTU.DM.02G031550]; TIC56; DXPS2[AT4G15560]; DXR[AT5G62790]; DXPS2[AT4G15560]; DXR[AT5G62790]; ISPH[AT4G34350]; BN2[SOTUB04G034100.1.1]; UDP-Glc; PR1[AT2G14580,AT2G14610,SOTUB09G006090.1.1,SOTUB09G006100.1.1,SOTUB09G006110.1.1]; ICS1[SOTUB06G027020.1.1].

Boundary reactions, nucleus, enters the system: NAC055[AT3G15500]; AGO1[AT1G48410]; EBF[AT2G25490,AT5G25350]; EBF[AT2G25490,AT5G25350]; ERF/EDF[AT1G04370,AT1G13260,AT1G25560,AT1G68840,AT2G44840,AT3G23220,AT3G23230,AT3G23240,AT3G25730,AT4G17500,AT5G43410,AT5G47220,AT5G61600]; JAZ[AT1G17380,AT1G19180,AT1G30135,AT1G48500,AT1G70700,AT1G72450,AT1G74950,AT2G34600,AT3G17860,AT3G43440,AT5G13220,AT5G20900]; WRKY53[AT4G23810]; SAGs[AT5G14930,AT5G45890]; WRKY33[AT2G38470]; PAD4[AT3G52430]; DELLA[AT1G14920,AT1G66350,AT2G01570,AT3G03450,AT5G17490]; EIN3(like)[AT2G27050,AT3G20770]; COI1[AT2G39940]; WRKY46[AT2G46400]; WRKY46[AT2G46400]; WRKY46[AT2G46400]; ORA59[AT1G06160]; NAC019[AT1G52890]; NAC055[AT3G15500]; NAC072[AT4G27410]; ARR-A[AT1G10470,AT1G19050,AT1G59940,AT1G74890,AT2G40670,AT2G41310,AT3G48100,AT3G56380,AT3G57040,AT5G62920]; ORA59[AT1G06160]; SP6A[PGSC0003DMG400023365,SOLTU.DM.05G026370.1]; GH3.7[AT1G23160]; XTH[AT5G57560,PGSC0003DMG402010918]; CYCD3-3[AT3G50070]; miR168[AT4G19395,MIR168]; AGO1[AT1G48410]; ACT[AT5G61160]; ATAF1[AT1G01720]; NAC92[AT5G39610].

Boundary reactions, cytoplasm, leaves the system: VPg; potyvirus; ROS; ROS; ROS; ROS; CPS[AT4G02780,SOTUB06G034690.1.1]; GA20ox[AT1G44090,AT1G60980,AT4G25420,AT5G07200,AT5G51810,SOTUB01G031210.1.1,SOTUB03G007160.1.1,SOTUB09G017710.1.1,SOTUB10G011620.1.1,SOTUB11G029030.1.1]; GA3ox[AT1G15550,AT1G80330,AT1G80340,AT4G21690,SOTUB06G023360.1.1]; DELLA|GA|GID1; GA|GID1|SLR1; potyvirus; MYB33,44,65[AT3G11440,AT5G06100,AT5G67300,SOTUB06G030530.1.1]; MYB33,44,65[AT3G11440,AT5G06100,AT5G67300,SOTUB06G030530.1.1]; D53[OS11G0104300]; ASK[AT1G06390,AT1G75950,AT5G42190]; miR168[AT4G19395,MIR168]; MeCLA.

Boundary reactions, mitochondrion, enters the system: ROS.

Boundary reactions, nucleus, leaves the system: EIN3(like)[AT2G27050,AT3G20770]; JAZ[AT1G17380,AT1G19180,AT1G30135,AT1G48500,AT1G70700,AT1G72450,AT1G74950,AT2G34600,AT3G17860,AT3G43440,AT5G13220,AT5G20900]; ARF[AT1G19850,AT2G33860,AT5G60450,AT5G62000]; WRKY53[AT4G23810]; CAMTA3[AT2G22300,SOTUB04G020530.1.1]; NPR1[AT1G64280]; NPR1[AT1G64280]; AUX/IAA[AT1G04100,AT1G04240,AT1G04250,AT1G04550,AT1G15050,AT1G15580,AT1G51950,AT1G52830,AT1G80390,AT2G01200,AT2G22670,AT2G33310,AT2G46990,AT3G04730,AT3G15540,AT3G16500,AT3G17600,AT3G23030,AT3G23050,AT3G62100,AT4G14550,AT4G14560,AT4G28640,AT4G29080,AT4G32280,AT5G25890,AT5G43700,AT5G57420,AT5G65670].

Boundary reactions, chloroplast, enters the system: ICS[AT1G18870,AT1G74710]; ICS[AT1G18870,AT1G74710]; ICS[AT1G18870,AT1G74710]; ICS[AT1G18870,AT1G74710]; ICS[AT1G18870,AT1G74710]; ICS[AT1G18870,AT1G74710]; ICS[AT1G18870,AT1G74710]; ICS[AT1G18870,AT1G74710]; ICS[AT1G18870,AT1G74710]; ICS[AT1G18870,AT1G74710]; ICS[AT1G18870,AT1G74710]; ICS[AT1G18870,AT1G74710].

Boundary reactions, endoplasmic reticulum, enters the system: ACO[AT1G05010,AT1G12010,AT1G62380,AT1G77330,AT2G19590,SOTUB07G018820.1.1].

Boundary reactions, peroxisome, enters the system: OPR[AT1G76680,AT1G76690,AT2G06050].

Boundary reactions, vacuole, enters the system: CPI8[SOTUB03G015970.1.1].